# Metabolic pathways - Buchnera aphidicola LL01 (Acyrthosiphon pisum) (part 2 of 3)
KEGG pathway bua01100
Organism: Buchnera aphidicola LL01 (Acyrthosiphon pisum) (Prokaryotes > Bacteria > Enterobacteria > Buchnera)
Derived from the reference map by orthology, which does not show that the pathway is active here.

Reductive pentose phosphate cycle (Calvin cycle) (module M00165, partly present):
12) D-Ribose 5-phosphate <=> D-Ribulose 5-phosphate. Reaction R01056 (CWO_02165), as in step 5 of module M00007.
13) From the product of step 11: D-Xylulose 5-phosphate <=> D-Ribulose 5-phosphate. Reaction R01529 (CWO_02830), as in step 4 of module M00007.
14) D-Ribulose 5-phosphate <=> D-Ribulose 1,5-bisphosphate. Reaction R01523. No gene is listed for this step.

Valine/isoleucine biosynthesis, pyruvate => valine / 2-oxobutanoate => isoleucine (module M00019, partly present):
1) Pyruvate <=> (S)-2-Acetolactate. (S)-2-Acetolactate + CO2 <=> 2 Pyruvate (R00226, EC 2.2.1.6). Catalysed by acetolactate synthase I/II/III large subunit: CWO_01175; acetolactate synthase I/III small subunit: CWO_01170.
2) (S)-2-Acetolactate <=> 3-Hydroxy-3-methyl-2-oxobutanoic acid (R05071, EC 1.1.1.86). Catalysed by ketol-acid reductoisomerase: CWO_03130.
3) 3-Hydroxy-3-methyl-2-oxobutanoic acid => (R)-2,3-Dihydroxy-3-methylbutanoate. (R)-2,3-Dihydroxy-3-methylbutanoate + NADP+ <=> 3-Hydroxy-3-methyl-2-oxobutanoic acid + NADPH + H+ (R04440, EC 1.1.1.86). Catalysed by ketol-acid reductoisomerase: CWO_03130.
- Alternative to steps 2-3: (S)-2-Acetolactate => (R)-2,3-Dihydroxy-3-methylbutanoate. (R)-2,3-Dihydroxy-3-methylbutanoate + NADP+ <=> (S)-2-Acetolactate + NADPH + H+ (R04439, EC 1.1.1.86). Catalysed by ketol-acid reductoisomerase: CWO_03130.
4) (R)-2,3-Dihydroxy-3-methylbutanoate <=> 3-Methyl-2-oxobutanoic acid. (R)-2,3-Dihydroxy-3-methylbutanoate <=> 3-Methyl-2-oxobutanoic acid + H2O (R04441, EC 4.2.1.9). Catalysed by dihydroxy-acid dehydratase: CWO_03135.
5) 3-Methyl-2-oxobutanoic acid <=> L-Valine. Reaction R01214. No gene is listed for this step.
6) New starting compound: 2-Oxobutanoate <=> (S)-2-Aceto-2-hydroxybutanoate. Pyruvate + 2-Oxobutanoate <=> (S)-2-Aceto-2-hydroxybutanoate + CO2 (R08648, EC 2.2.1.6). Catalysed by acetolactate synthase I/II/III large subunit: CWO_01175; acetolactate synthase I/III small subunit: CWO_01170.
7) (S)-2-Aceto-2-hydroxybutanoate <=> (R)-3-Hydroxy-3-methyl-2-oxopentanoate (R05069, EC 1.1.1.86). Catalysed by ketol-acid reductoisomerase: CWO_03130.
8) (R)-3-Hydroxy-3-methyl-2-oxopentanoate => (R)-2,3-Dihydroxy-3-methylpentanoate. (R)-2,3-Dihydroxy-3-methylpentanoate + NADP+ <=> (R)-3-Hydroxy-3-methyl-2-oxopentanoate + NADPH + H+ (R05068, EC 1.1.1.86). Catalysed by ketol-acid reductoisomerase: CWO_03130.
9) (R)-2,3-Dihydroxy-3-methylpentanoate <=> (S)-3-Methyl-2-oxopentanoic acid. (R)-2,3-Dihydroxy-3-methylpentanoate <=> (S)-3-Methyl-2-oxopentanoic acid + H2O (R05070, EC 4.2.1.9). Catalysed by dihydroxy-acid dehydratase: CWO_03135.
10) (S)-3-Methyl-2-oxopentanoic acid <=> L-Isoleucine. Reaction R02199. No gene is listed for this step.

Riboflavin biosynthesis, plants and bacteria, GTP => riboflavin/FMN/FAD (module M00125, partly present):
1) GTP <=> 2,5-Diamino-6-(5-phospho-D-ribosylamino)pyrimidin-4(3H)-one. GTP + 4 H2O <=> Formate + 2,5-Diamino-6-(5-phospho-D-ribosylamino)pyrimidin-4(3H)-one + 2 Orthophosphate (R00425, EC 3.5.4.25). Catalysed by GTP cyclohydrolase II: ribA (CWO_01415).
2) 2,5-Diamino-6-(5-phospho-D-ribosylamino)pyrimidin-4(3H)-one <=> 5-Amino-6-(5'-phosphoribosylamino)uracil. 2,5-Diamino-6-(5-phospho-D-ribosylamino)pyrimidin-4(3H)-one + H2O <=> 5-Amino-6-(5'-phosphoribosylamino)uracil + Ammonia (R03459, EC 3.5.4.26). Catalysed by diaminohydroxyphosphoribosylaminopyrimidine deaminase: CWO_02440.
3) 5-Amino-6-(5'-phosphoribosylamino)uracil <=> 5-Amino-6-(5'-phospho-D-ribitylamino)uracil. 5-Amino-6-(5'-phospho-D-ribitylamino)uracil + NADP+ <=> 5-Amino-6-(5'-phosphoribosylamino)uracil + NADPH + H+ (R03458, EC 1.1.1.193). Catalysed by 5-amino-6-(5-phosphoribosylamino)uracil reductase: CWO_02445.
4) 5-Amino-6-(5'-phospho-D-ribitylamino)uracil <=> 5-Amino-6-(1-D-ribitylamino)uracil. Reaction R07280. No gene is listed for this step.
5) New starting compound: D-Ribulose 5-phosphate <=> L-3,4-Dihydroxybutan-2-one 4-phosphate. D-Ribulose 5-phosphate <=> L-3,4-Dihydroxybutan-2-one 4-phosphate + Formate (R07281, EC 4.1.99.12). Catalysed by 3,4-dihydroxy 2-butanone 4-phosphate synthase: ribB (CWO_00275).
6) 5-Amino-6-(1-D-ribitylamino)uracil + L-3,4-Dihydroxybutan-2-one 4-phosphate <=> 6,7-Dimethyl-8-(D-ribityl)lumazine. 5-Amino-6-(1-D-ribitylamino)uracil + L-3,4-Dihydroxybutan-2-one 4-phosphate <=> 6,7-Dimethyl-8-(D-ribityl)lumazine + 2 H2O + Orthophosphate (R04457, EC 2.5.1.78). Catalysed by 6,7-dimethyl-8-ribityllumazine synthase: ribH (CWO_02425).
7) 6,7-Dimethyl-8-(D-ribityl)lumazine <=> Riboflavin. 2 6,7-Dimethyl-8-(D-ribityl)lumazine <=> Riboflavin + 5-Amino-6-(1-D-ribitylamino)uracil (R00066, EC 2.5.1.9). Catalysed by riboflavin synthase: CWO_00540.
8) Riboflavin <=> FMN. ATP + Riboflavin <=> ADP + FMN (R00549, EC 2.7.1.26). Catalysed by riboflavin kinase / FMN adenylyltransferase: CWO_00760.
9) FMN <=> FAD. ATP + FMN <=> Diphosphate + FAD (R00161, EC 2.7.7.2). Catalysed by riboflavin kinase / FMN adenylyltransferase: CWO_00760.

Lysine biosynthesis, succinyl-DAP pathway, aspartate => lysine (module M00016, partly present):
1) L-Aspartate <=> 4-Phospho-L-aspartate. Reaction R00480 (thrA), as in step 1 of module M00018.
2) 4-Phospho-L-aspartate <=> L-Aspartate 4-semialdehyde. Reaction R02291 (CWO_02365), as in step 2 of module M00018.
3) L-Aspartate 4-semialdehyde <=> (2S,4S)-4-Hydroxy-2,3,4,5-tetrahydrodipicolinate. L-Aspartate 4-semialdehyde + Pyruvate <=> (2S,4S)-4-Hydroxy-2,3,4,5-tetrahydrodipicolinate + H2O (R10147, EC 4.3.3.7). Catalysed by 4-hydroxy-tetrahydrodipicolinate synthase: CWO_00460.
4) (2S,4S)-4-Hydroxy-2,3,4,5-tetrahydrodipicolinate <=> 2,3,4,5-Tetrahydrodipicolinate. Reaction R04198 or R04199. No gene is listed for this step.
5) 2,3,4,5-Tetrahydrodipicolinate <=> N-Succinyl-2-L-amino-6-oxoheptanedioate. Succinyl-CoA + 2,3,4,5-Tetrahydrodipicolinate + H2O <=> CoA + N-Succinyl-2-L-amino-6-oxoheptanedioate (R04365, EC 2.3.1.117). Catalysed by 2,3,4,5-tetrahydropyridine-2,6-dicarboxylate N-succinyltransferase: dapD (CWO_01195).
6) N-Succinyl-2-L-amino-6-oxoheptanedioate <=> N-Succinyl-LL-2,6-diaminoheptanedioate. N-Succinyl-LL-2,6-diaminoheptanedioate + 2-Oxoglutarate <=> N-Succinyl-2-L-amino-6-oxoheptanedioate + L-Glutamate (R04475, EC 2.6.1.17). Catalysed by acetylornithine/N-succinyldiaminopimelate aminotransferase: argD.
7) N-Succinyl-LL-2,6-diaminoheptanedioate <=> LL-2,6-Diaminoheptanedioate. N-Succinyl-LL-2,6-diaminoheptanedioate + H2O <=> Succinate + LL-2,6-Diaminoheptanedioate (R02734, EC 3.5.1.18). Catalysed by succinyl-diaminopimelate desuccinylase: CWO_00450.
8) LL-2,6-Diaminoheptanedioate <=> meso-2,6-Diaminoheptanedioate (R02735, EC 5.1.1.7). Catalysed by diaminopimelate epimerase: dapF (CWO_03090).
9) meso-2,6-Diaminoheptanedioate <=> L-Lysine. meso-2,6-Diaminoheptanedioate <=> L-Lysine + CO2 (R00451, EC 4.1.1.20). Catalysed by diaminopimelate decarboxylase: CWO_02300.

C5 isoprenoid biosynthesis, non-mevalonate pathway (module M00096, partly present):
1) D-Glyceraldehyde 3-phosphate + Pyruvate <=> 1-Deoxy-D-xylulose 5-phosphate. Pyruvate + D-Glyceraldehyde 3-phosphate <=> 1-Deoxy-D-xylulose 5-phosphate + CO2 (R05636, EC 2.2.1.7). Catalysed by 1-deoxy-D-xylulose-5-phosphate synthase: CWO_02455.
2) 1-Deoxy-D-xylulose 5-phosphate <=> 2-C-Methyl-D-erythritol 4-phosphate. 2-C-Methyl-D-erythritol 4-phosphate + NADP+ <=> 1-Deoxy-D-xylulose 5-phosphate + NADPH + H+ (R05688, EC 1.1.1.267). Catalysed by 1-deoxy-D-xylulose-5-phosphate reductoisomerase: CWO_01230.
3) 2-C-Methyl-D-erythritol 4-phosphate <=> 4-(Cytidine 5'-diphospho)-2-C-methyl-D-erythritol. 2-C-Methyl-D-erythritol 4-phosphate + CTP <=> 4-(Cytidine 5'-diphospho)-2-C-methyl-D-erythritol + Diphosphate (R05633, EC 2.7.7.60). Catalysed by 2-C-methyl-D-erythritol 4-phosphate cytidylyltransferase: ispD (CWO_02205).
4) 4-(Cytidine 5'-diphospho)-2-C-methyl-D-erythritol <=> 2-Phospho-4-(cytidine 5'-diphospho)-2-C-methyl-D-erythritol. 4-(Cytidine 5'-diphospho)-2-C-methyl-D-erythritol + ATP <=> 2-Phospho-4-(cytidine 5'-diphospho)-2-C-methyl-D-erythritol + ADP (R05634, EC 2.7.1.148). Catalysed by 4-diphosphocytidyl-2-C-methyl-D-erythritol kinase: ipk (CWO_00865).
5) 2-Phospho-4-(cytidine 5'-diphospho)-2-C-methyl-D-erythritol <=> 2-C-Methyl-D-erythritol 2,4-cyclodiphosphate. 2-Phospho-4-(cytidine 5'-diphospho)-2-C-methyl-D-erythritol <=> 2-C-Methyl-D-erythritol 2,4-cyclodiphosphate + CMP (R05637, EC 4.6.1.12). Catalysed by 2-C-methyl-D-erythritol 2,4-cyclodiphosphate synthase: ispF (CWO_02200).
6) 2-C-Methyl-D-erythritol 2,4-cyclodiphosphate <=> 1-Hydroxy-2-methyl-2-butenyl 4-diphosphate. 2-C-Methyl-D-erythritol 2,4-cyclodiphosphate + 2 Reduced ferredoxin <=> 1-Hydroxy-2-methyl-2-butenyl 4-diphosphate + H2O + 2 Oxidized ferredoxin (R08689, EC 1.17.7.1). Catalysed by (E)-4-hydroxy-3-methylbut-2-enyl-diphosphate synthase: ispG (CWO_01500). Alternatively: 1-Hydroxy-2-methyl-2-butenyl 4-diphosphate + H2O + Oxidized flavodoxin <=> 2-C-Methyl-D-erythritol 2,4-cyclodiphosphate + Reduced flavodoxin (R10859, EC 1.17.7.3). Catalysed by (E)-4-hydroxy-3-methylbut-2-enyl-diphosphate synthase: ispG.
7) 1-Hydroxy-2-methyl-2-butenyl 4-diphosphate <=> Isopentenyl diphosphate. 1-Hydroxy-2-methyl-2-butenyl 4-diphosphate + 2 Reduced ferredoxin + 2 H+ <=> Isopentenyl diphosphate + 2 Oxidized ferredoxin + H2O (R05884, EC 1.17.7.4). Catalysed by 4-hydroxy-3-methylbut-2-en-1-yl diphosphate reductase: ispH (CWO_00740).
8) Isopentenyl diphosphate <=> Dimethylallyl diphosphate. Reaction R01123. No gene is listed for this step.

Pimeloyl-ACP biosynthesis, BioC-BioH pathway, malonyl-ACP => pimeloyl-ACP (module M00572, partly present):
1) Malonyl-[acyl-carrier protein] <=> Malonyl-[acp] methyl ester. Reaction R09543. No gene is listed for this step.
2) Malonyl-[acp] methyl ester <=> 3-Ketoglutaryl-[acp] methyl ester. Malonyl-[acp] methyl ester + Malonyl-[acyl-carrier protein] <=> 3-Ketoglutaryl-[acp] methyl ester + CO2 + Acyl-carrier protein (R10115, EC 2.3.1.41). Catalysed by 3-oxoacyl-[acyl-carrier-protein] synthase I: CWO_00435.
3) 3-Ketoglutaryl-[acp] methyl ester <=> 3-Hydroxyglutaryl-[acp] methyl ester. 3-Ketoglutaryl-[acp] methyl ester + NADPH + H+ <=> 3-Hydroxyglutaryl-[acp] methyl ester + NADP+ (R10116, EC 1.1.1.100). Catalysed by 3-oxoacyl-[acyl-carrier protein] reductase: CWO_01850.
4) 3-Hydroxyglutaryl-[acp] methyl ester <=> Enoylglutaryl-[acp] methyl ester. 3-Hydroxyglutaryl-[acp] methyl ester <=> Enoylglutaryl-[acp] methyl ester + H2O (R10117, EC 4.2.1.59). Catalysed by 3-hydroxyacyl-[acyl-carrier-protein] dehydratase: fabZ.
5) Enoylglutaryl-[acp] methyl ester <=> Glutaryl-[acp] methyl ester. Enoylglutaryl-[acp] methyl ester + NADPH + H+ <=> Glutaryl-[acp] methyl ester + NADP+ (R10118, EC 1.3.1.10). Catalysed by enoyl-[acyl-carrier protein] reductase I: CWO_01385.
6) Glutaryl-[acp] methyl ester <=> 3-Ketopimeloyl-[acp] methyl ester. Glutaryl-[acp] methyl ester + Malonyl-[acyl-carrier protein] <=> 3-Ketopimeloyl-[acp] methyl ester + CO2 + Acyl-carrier protein (R10119, EC 2.3.1.41). Catalysed by 3-oxoacyl-[acyl-carrier-protein] synthase I: CWO_00435.
7) 3-Ketopimeloyl-[acp] methyl ester <=> 3-Hydroxypimeloyl-[acp] methyl ester. 3-Ketopimeloyl-[acp] methyl ester + NADPH + H+ <=> 3-Hydroxypimeloyl-[acp] methyl ester + NADP+ (R10120, EC 1.1.1.100). Catalysed by 3-oxoacyl-[acyl-carrier protein] reductase: CWO_01850.
8) 3-Hydroxypimeloyl-[acp] methyl ester <=> Enoylpimeloyl-[acp] methyl ester. 3-Hydroxypimeloyl-[acp] methyl ester <=> Enoylpimeloyl-[acp] methyl ester + H2O (R10121, EC 4.2.1.59). Catalysed by 3-hydroxyacyl-[acyl-carrier-protein] dehydratase: fabZ.
9) Enoylpimeloyl-[acp] methyl ester <=> Pimeloyl-[acyl-carrier protein] methyl ester. Enoylpimeloyl-[acp] methyl ester + NADPH + H+ <=> Pimeloyl-[acyl-carrier protein] methyl ester + NADP+ (R10122, EC 1.3.1.10). Catalysed by enoyl-[acyl-carrier protein] reductase I: CWO_01385.
10) Pimeloyl-[acyl-carrier protein] methyl ester <=> Pimeloyl-[acyl-carrier protein]. Reaction R09725. No gene is listed for this step.

UDP-MurNAc biosynthesis, Fru-6P => UDP-MurNAc (module M00995, partly present):
1) D-Fructose 6-phosphate <=> D-Glucosamine 6-phosphate. Reaction R00768. No gene is listed for this step.
2) D-Glucosamine 6-phosphate <=> alpha-D-Glucosamine 1-phosphate. alpha-D-Glucosamine 1-phosphate <=> D-Glucosamine 6-phosphate (R02060, EC 5.4.2.10). Catalysed by phosphoglucosamine mutase: glmM (CWO_02010).
3) alpha-D-Glucosamine 1-phosphate <=> N-Acetyl-alpha-D-glucosamine 1-phosphate. Acetyl-CoA + alpha-D-Glucosamine 1-phosphate <=> CoA + N-Acetyl-alpha-D-glucosamine 1-phosphate (R05332, EC 2.3.1.157). Catalysed by bifunctional UDP-N-acetylglucosamine pyrophosphorylase / glucosamine-1-phosphate N-acetyltransferase: CWO_00135.
4) N-Acetyl-alpha-D-glucosamine 1-phosphate <=> UDP-N-acetyl-alpha-D-glucosamine. UTP + N-Acetyl-alpha-D-glucosamine 1-phosphate <=> Diphosphate + UDP-N-acetyl-alpha-D-glucosamine (R00416, EC 2.7.7.23). Catalysed by bifunctional UDP-N-acetylglucosamine pyrophosphorylase / glucosamine-1-phosphate N-acetyltransferase: CWO_00135.
5) UDP-N-acetyl-alpha-D-glucosamine <=> UDP-N-acetyl-3-(1-carboxyvinyl)-D-glucosamine. Phosphoenolpyruvate + UDP-N-acetyl-alpha-D-glucosamine <=> UDP-N-acetyl-3-(1-carboxyvinyl)-D-glucosamine + Orthophosphate (R00660, EC 2.5.1.7). Catalysed by UDP-N-acetylglucosamine 1-carboxyvinyltransferase: CWO_02035.
6) UDP-N-acetyl-3-(1-carboxyvinyl)-D-glucosamine <=> UDP-N-acetylmuramate. UDP-N-acetylmuramate + NAD+ <=> UDP-N-acetyl-3-(1-carboxyvinyl)-D-glucosamine + NADH + H+ (R03191, EC 1.3.1.98). Catalysed by UDP-N-acetylmuramate dehydrogenase: murB (CWO_00205). Alternatively: UDP-N-acetylmuramate + NADP+ <=> UDP-N-acetyl-3-(1-carboxyvinyl)-D-glucosamine + NADPH + H+ (R03192, EC 1.3.1.98). Catalysed by UDP-N-acetylmuramate dehydrogenase: murB.

Siroheme biosynthesis, glutamyl-tRNA => siroheme (module M00846, partly present):
1) L-Glutamyl-tRNA(Glu) <=> (S)-4-Amino-5-oxopentanoate. Reaction R04109. No gene is listed for this step.
2) (S)-4-Amino-5-oxopentanoate <=> 5-Aminolevulinate. Reaction R02272. No gene is listed for this step.
3) 5-Aminolevulinate <=> Porphobilinogen. Reaction R00036. No gene is listed for this step.
4) Porphobilinogen <=> Hydroxymethylbilane. 4 Porphobilinogen + H2O <=> Hydroxymethylbilane + 4 Ammonia (R00084, EC 2.5.1.61). Catalysed by hydroxymethylbilane synthase: hemC (CWO_03100).
5) Hydroxymethylbilane <=> Uroporphyrinogen III. Hydroxymethylbilane <=> Uroporphyrinogen III + H2O (R03165, EC 4.2.1.75). Catalysed by uroporphyrinogen-III synthase: CWO_03110.
6) Uroporphyrinogen III <=> Precorrin 2. 2 S-Adenosyl-L-methionine + Uroporphyrinogen III <=> 2 S-Adenosyl-L-homocysteine + Precorrin 2 (R03194, EC 2.1.1.107). Catalysed by uroporphyrin-III C-methyltransferase / precorrin-2 dehydrogenase / sirohydrochlorin ferrochelatase: CWO_02230.
7) Precorrin 2 <=> Sirohydrochlorin. Precorrin 2 + NAD+ <=> Sirohydrochlorin + NADH + H+ (R03947, EC 1.3.1.76). Catalysed by uroporphyrin-III C-methyltransferase / precorrin-2 dehydrogenase / sirohydrochlorin ferrochelatase: CWO_02230.
8) Sirohydrochlorin <=> Siroheme. Siroheme + 2 H+ <=> Fe2+ + Sirohydrochlorin (R02864, EC 4.99.1.4). Catalysed by uroporphyrin-III C-methyltransferase / precorrin-2 dehydrogenase / sirohydrochlorin ferrochelatase: CWO_02230.

Deoxyribonucleotide biosynthesis, ADP/GDP/CDP/UDP => dATP/dGTP/dCTP/dUTP (module M00053, partly present):
1) ADP <=> dADP. dADP + Thioredoxin disulfide + H2O <=> Thioredoxin + ADP (R02017, EC 1.17.4.1). Catalysed by ribonucleoside-diphosphate reductase alpha chain: CWO_00915; ribonucleoside-diphosphate reductase beta chain: nrdB (CWO_00910).
2) dADP <=> dATP. Reaction R01137. No gene is listed for this step.
3) New starting compound: GDP <=> dGDP. dGDP + Thioredoxin disulfide + H2O <=> GDP + Thioredoxin (R02019, EC 1.17.4.1). Catalysed by ribonucleoside-diphosphate reductase alpha chain: CWO_00915; ribonucleoside-diphosphate reductase beta chain: nrdB.
4) dGDP <=> dGTP. Reaction R01857. No gene is listed for this step.
5) New starting compound: CDP <=> dCDP. dCDP + Thioredoxin disulfide + H2O <=> Thioredoxin + CDP (R02024, EC 1.17.4.1). Catalysed by ribonucleoside-diphosphate reductase alpha chain: CWO_00915; ribonucleoside-diphosphate reductase beta chain: nrdB.
6) dCDP <=> dCTP. Reaction R02326. No gene is listed for this step.
7) New starting compound: UDP <=> dUDP. dUDP + Thioredoxin disulfide + H2O <=> Thioredoxin + UDP (R02018, EC 1.17.4.1). Catalysed by ribonucleoside-diphosphate reductase alpha chain: CWO_00915; ribonucleoside-diphosphate reductase beta chain: nrdB.
8) dUDP <=> dUTP. Reaction R02331. No gene is listed for this step.

Pyrimidine deoxyribonucleotide biosynthesis, UDP => dTTP (module M00938, partly present):
1) UDP <=> dUDP. Reaction R02018 (CWO_00915, nrdB), as in step 7 of module M00053.
2) dUDP <=> dUTP. Reaction R02331. No gene is listed for this step.
3) dUTP <=> dUMP. dUTP + H2O <=> dUMP + Diphosphate (R02100, EC 3.6.1.23). Catalysed by dUTP diphosphatase: dut (CWO_02935).
4) dUMP <=> dTMP. dUMP + 5,10-Methylenetetrahydrofolate <=> Dihydrofolate + dTMP (R02101, EC 2.1.1.45). Catalysed by thymidylate synthase: thyA (CWO_02315).
5) dTMP <=> dTDP. ATP + dTMP <=> ADP + dTDP (R02094, EC 2.7.4.9). Catalysed by dTMP kinase: tmk (CWO_01860).
6) dTDP <=> dTTP. Reaction R02093. No gene is listed for this step.

Adenine ribonucleotide biosynthesis, IMP => ADP,ATP (module M00049, partly present):
1) IMP <=> N6-(1,2-Dicarboxyethyl)-AMP. GTP + IMP + L-Aspartate <=> GDP + Orthophosphate + N6-(1,2-Dicarboxyethyl)-AMP (R01135, EC 6.3.4.4). Catalysed by adenylosuccinate synthase: CWO_02965.
2) N6-(1,2-Dicarboxyethyl)-AMP <=> AMP. N6-(1,2-Dicarboxyethyl)-AMP <=> Fumarate + AMP (R01083, EC 4.3.2.2). Catalysed by adenylosuccinate lyase: CWO_01375.
3) AMP <=> ADP. ATP + AMP <=> 2 ADP (R00127, EC 2.7.4.3). Catalysed by adenylate kinase: adk (CWO_02570).
4) ADP <=> ATP. Reaction R00331. No gene is listed for this step.

Pyrimidine ribonucleotide biosynthesis, UMP => UDP/UTP,CDP/CTP (module M00052, partly present):
1) UMP <=> UDP. ATP + UMP <=> ADP + UDP (R00158, EC 2.7.4.22). Catalysed by uridylate kinase: pyrH (CWO_01220).
2) UDP <=> UTP. Reaction R00156. No gene is listed for this step.
3) UTP <=> CTP. ATP + UTP + Ammonia <=> ADP + Orthophosphate + CTP (R00571, EC 6.3.4.2). Catalysed by CTP synthase: pyrG (CWO_02180). Alternatively: ATP + UTP + L-Glutamine + H2O <=> ADP + Orthophosphate + CTP + L-Glutamate (R00573, EC 6.3.4.2). Catalysed by CTP synthase: pyrG.
4) CTP <=> CDP. Reaction R00570. No gene is listed for this step.

C1-unit interconversion, prokaryotes (module M00140, partly present):
1) Tetrahydrofolate <=> 5,10-Methylenetetrahydrofolate. 5,10-Methylenetetrahydrofolate + Glycine + H2O <=> Tetrahydrofolate + L-Serine (R00945, EC 2.1.2.1). Catalysed by glycine hydroxymethyltransferase: glyA (CWO_01510).
2) 5,10-Methylenetetrahydrofolate <=> 5,10-Methenyltetrahydrofolate. 5,10-Methylenetetrahydrofolate + NADP+ <=> 5,10-Methenyltetrahydrofolate + NADPH (R01220, EC 1.5.1.5). Catalysed by methylenetetrahydrofolate dehydrogenase (NADP+) / methenyltetrahydrofolate cyclohydrolase: CWO_02575.
3) 5,10-Methenyltetrahydrofolate <=> 10-Formyltetrahydrofolate. 5,10-Methenyltetrahydrofolate + H2O <=> 10-Formyltetrahydrofolate + H+ (R01655, EC 3.5.4.9). Catalysed by methylenetetrahydrofolate dehydrogenase (NADP+) / methenyltetrahydrofolate cyclohydrolase: CWO_02575.
4) 10-Formyltetrahydrofolate <=> Tetrahydrofolate. Reaction R00943. No gene is listed for this step.

Biotin biosynthesis, pimeloyl-ACP/CoA => biotin (module M00123, partly present):
1) Pimeloyl-[acyl-carrier protein] <=> 8-Amino-7-oxononanoate. Reaction R10124. No gene is listed for this step.
2) New starting compound: Pimeloyl-CoA <=> 8-Amino-7-oxononanoate. Reaction R03210. No gene is listed for this step.
3) 8-Amino-7-oxononanoate <=> 7,8-Diaminononanoate. S-Adenosyl-L-methionine + 8-Amino-7-oxononanoate <=> S-Adenosyl-4-methylthio-2-oxobutanoate + 7,8-Diaminononanoate (R03231, EC 2.6.1.62). Catalysed by adenosylmethionine---8-amino-7-oxononanoate aminotransferase: CWO_01525.
4) 7,8-Diaminononanoate <=> Dethiobiotin. ATP + 7,8-Diaminononanoate + CO2 <=> ADP + Orthophosphate + Dethiobiotin (R03182, EC 6.3.3.3). Catalysed by dethiobiotin synthetase: CWO_01515.
5) Dethiobiotin <=> Biotin. Dethiobiotin + Sulfur donor + 2 S-Adenosyl-L-methionine + 2 e- + 2 H+ <=> Biotin + 2 L-Methionine + 2 5'-Deoxyadenosine (R01078, EC 2.8.1.6). Catalysed by biotin synthase: CWO_01520.

C10-C20 isoprenoid biosynthesis, bacteria (module M00364, partly present):
1) Dimethylallyl diphosphate + Isopentenyl diphosphate <=> Geranyl diphosphate. Dimethylallyl diphosphate + Isopentenyl diphosphate <=> Diphosphate + Geranyl diphosphate (R01658, EC 2.5.1.1). Catalysed by farnesyl diphosphate synthase: CWO_02460.
2) Geranyl diphosphate + Isopentenyl diphosphate <=> trans,trans-Farnesyl diphosphate. Geranyl diphosphate + Isopentenyl diphosphate <=> Diphosphate + trans,trans-Farnesyl diphosphate (R02003, EC 2.5.1.10). Catalysed by farnesyl diphosphate synthase: CWO_02460.
3) trans,trans-Farnesyl diphosphate + Isopentenyl diphosphate <=> Geranylgeranyl diphosphate. Reaction R02061. No gene is listed for this step.

Polyamine biosynthesis, arginine => agmatine => putrescine => spermidine (module M00133, partly present):
1) L-Arginine <=> Agmatine. Reaction R00566. No gene is listed for this step.
2) Agmatine <=> Putrescine. Reaction R01157. No gene is listed for this step.
3) New starting compound: S-Adenosyl-L-methionine <=> S-Adenosylmethioninamine. S-Adenosyl-L-methionine + H+ <=> S-Adenosylmethioninamine + CO2 (R00178, EC 4.1.1.50). Catalysed by S-adenosylmethionine decarboxylase: CWO_01065.
4) S-Adenosylmethioninamine + Putrescine <=> Spermidine. S-Adenosylmethioninamine + Putrescine <=> 5'-Methylthioadenosine + Spermidine (R01920, EC 2.5.1.16). Catalysed by spermidine synthase: CWO_01070.

Further reactions:
- Malonyl-CoA + Acyl-carrier protein <=> Malonyl-[acyl-carrier protein]. Malonyl-CoA + Acyl-carrier protein <=> CoA + Malonyl-[acyl-carrier protein] (R01626, EC 2.3.1.39). Catalysed by [acyl-carrier-protein] S-malonyltransferase: CWO_01840, CWO_01845.
- Dihydropteroate <=> Dihydrofolate. ATP + Dihydropteroate + L-Glutamate <=> ADP + Orthophosphate + Dihydrofolate (R02237, EC 6.3.2.12, 6.3.2.17). Catalysed by dihydrofolate synthase / folylpolyglutamate synthase: CWO_00850.
- Dihydrofolate <=> Tetrahydrofolate. Tetrahydrofolate + NAD+ <=> Dihydrofolate + NADH + H+ (R00936, EC 1.5.1.3). Catalysed by dihydrofolate reductase: CWO_00710.
- Dihydrofolate <=> Tetrahydrofolate. Tetrahydrofolate + NADP+ <=> Dihydrofolate + NADPH + H+ (R00939, EC 1.5.1.3). Catalysed by dihydrofolate reductase: CWO_00710.
- L-Methionine <=> S-Adenosyl-L-methionine. Orthophosphate + Diphosphate + S-Adenosyl-L-methionine <=> ATP + L-Methionine + H2O (R00177, EC 2.5.1.6). Catalysed by S-adenosylmethionine synthetase: CWO_02150.
- 1-(5'-Phosphoribosyl)-5-amino-4-(N-succinocarboxamide)-imidazole <=> 1-(5'-Phosphoribosyl)-5-amino-4-imidazolecarboxamide. 1-(5'-Phosphoribosyl)-5-amino-4-(N-succinocarboxamide)-imidazole <=> Fumarate + 1-(5'-Phosphoribosyl)-5-amino-4-imidazolecarboxamide (R04559, EC 4.3.2.2). Catalysed by adenylosuccinate lyase: CWO_01375.
- 1-(5'-Phosphoribosyl)-5-amino-4-imidazolecarboxamide <=> 1-(5'-Phosphoribosyl)-5-formamido-4-imidazolecarboxamide. 10-Formyltetrahydrofolate + 1-(5'-Phosphoribosyl)-5-amino-4-imidazolecarboxamide <=> Tetrahydrofolate + 1-(5'-Phosphoribosyl)-5-formamido-4-imidazolecarboxamide (R04560, EC 2.1.2.3). Catalysed by phosphoribosylaminoimidazolecarboxamide formyltransferase / IMP cyclohydrolase: purH (CWO_00150).
- 1-(5'-Phosphoribosyl)-5-formamido-4-imidazolecarboxamide <=> IMP. IMP + H2O <=> 1-(5'-Phosphoribosyl)-5-formamido-4-imidazolecarboxamide (R01127, EC 3.5.4.10). Catalysed by phosphoribosylaminoimidazolecarboxamide formyltransferase / IMP cyclohydrolase: purH.
- D-Fructose 6-phosphate <=> D-Fructose 1,6-bisphosphate. ATP + D-Fructose 6-phosphate <=> ADP + D-Fructose 1,6-bisphosphate (R00756, EC 2.7.1.11). Catalysed by 6-phosphofructokinase 1: CWO_01590.
- L-Glutamate <=> L-Glutamyl-tRNA(Glu). tRNA(Glu) + L-Glutamate + ATP <=> L-Glutamyl-tRNA(Glu) + Diphosphate + AMP (R05578, EC 6.1.1.17). Catalysed by glutamyl-tRNA synthetase: gltX (CWO_00320).
- Glycine <=> Ammonia. Glycine + Tetrahydrofolate + NAD+ <=> 5,10-Methylenetetrahydrofolate + Ammonia + CO2 + NADH + H+ (R01221, EC 1.4.1.27). Catalysed by dihydrolipoyl dehydrogenase: CWO_01055.
- Guanosine <=> alpha-D-Ribose 1-phosphate. Guanosine + Orthophosphate <=> Guanine + alpha-D-Ribose 1-phosphate (R02147, EC 2.4.2.1). Catalysed by purine-nucleoside phosphorylase: deoD (CWO_02845).
- L-Homocysteine <=> L-Methionine. 5-Methyltetrahydropteroyltri-L-glutamate + L-Homocysteine <=> Tetrahydropteroyltri-L-glutamate + L-Methionine (R04405, EC 2.1.1.14). Catalysed by 5-methyltetrahydropteroyltriglutamate--homocysteine methyltransferase: CWO_00145.
- Deamino-NAD+ <=> NAD+. ATP + Deamino-NAD+ + Ammonia <=> AMP + Diphosphate + NAD+ (R00189, EC 6.3.1.5). Catalysed by NAD+ synthase: nadE (CWO_00885).
- Enzyme N6-(dihydrolipoyl)lysine <=> Enzyme N6-(lipoyl)lysine. Enzyme N6-(dihydrolipoyl)lysine + NAD+ <=> Enzyme N6-(lipoyl)lysine + NADH + H+ (R07618, EC 1.8.1.4). Catalysed by dihydrolipoyl dehydrogenase: CWO_01055.
- N-Acetyl-L-citrulline <=> L-Citrulline. N-Acetyl-L-citrulline + H2O <=> Acetate + L-Citrulline (R09107, EC 3.5.1.16). Catalysed by acetylornithine deacetylase: CWO_00215.
- Anthraniloyl-CoA <=> 2-Methylquinolin-4-ol. Anthraniloyl-CoA + 2 Malonyl-CoA <=> 2-Methylquinolin-4-ol + 3 CO2 + 3 CoA (R12049, EC 2.3.1.-). Catalysed by acyl carrier protein: acpP (CWO_01855).
- Indoleglycerol phosphate <=> Indole. Indoleglycerol phosphate <=> Indole + D-Glyceraldehyde 3-phosphate (R02340, EC 4.2.1.20). Catalysed by tryptophan synthase beta chain: CWO_01455.
- 3-Methyl-2-oxobutanoic acid <=> 2-Dehydropantoate. 5,10-Methylenetetrahydrofolate + 3-Methyl-2-oxobutanoic acid + H2O <=> Tetrahydrofolate + 2-Dehydropantoate (R01226, EC 2.1.2.11). Catalysed by 3-methyl-2-oxobutanoate hydroxymethyltransferase: panB (CWO_01005).
- Pantetheine 4'-phosphate <=> Dephospho-CoA. ATP + Pantetheine 4'-phosphate <=> Diphosphate + Dephospho-CoA (R03035, EC 2.7.7.3). Catalysed by pantetheine-phosphate adenylyltransferase: coaD (CWO_03060).
- Acetate <=> Acetyl phosphate. ATP + Acetate <=> ADP + Acetyl phosphate (R00315, EC 2.7.2.1). Catalysed by acetate kinase: CWO_00890.
